Organism: Drosophila melanogaster
Category: Metabolic

Reactions and transport
1. NADH + Dihydroxyacetone phosphate + Hydrogen Ion => NAD + Glycerol 3-phosphate; enzyme: Glycerol-3-phosphate dehydrogenase [NAD(+)], cytoplasmic (Gpdh)
2. Linoleoyl-CoA + Glycerol 3-phosphate => Coenzyme A + LPA(18:2(9Z,12Z)/0:0); enzyme: BcDNA.GH07066 (mino)
3. Transport: LPA(18:2(9Z,12Z)/0:0) [Mitochondrial Outer Membrane] => LPA(18:2(9Z,12Z)/0:0) [Endoplasmic Reticulum Membrane]
4. LPA(18:2(9Z,12Z)/0:0) + Stearidonoyl-CoA => Coenzyme A + PA(18:2(9Z,12Z)/18:4(6Z,9Z,12Z,15Z)); enzyme: 1-acyl-sn-glycerol-3-phosphate acyltransferase (Agpat1)
5. Water + PA(18:2(9Z,12Z)/18:4(6Z,9Z,12Z,15Z)) => DG(18:2(9Z,12Z)/18:4(6Z,9Z,12Z,15Z)/0:0) + Phosphate; enzyme: Phosphatidate phosphatase (wun)
6. DG(18:2(9Z,12Z)/18:4(6Z,9Z,12Z,15Z)/0:0) + Stearidonoyl-CoA => Coenzyme A + TG(18:2(9Z,12Z)/18:4(6Z,9Z,12Z,15Z)/18:4(6Z,9Z,12Z,15Z)); enzyme: O-acyltransferase (CG8112)

Linked pathways
Glycolysis via Dihydroxyacetone phosphate

Proteins
Putative phosphatidate phosphatase (wun, Q9V576); BcDNA.GH07066 (mino, Q9Y137); O-acyltransferase (CG8112, Q8MYW9); 1-acyl-sn-glycerol-3-phosphate acyltransferase (Agpat1, Q9VYJ4); Glycerol-3-phosphate dehydrogenase [NAD(+)], cytoplasmic (Gpdh, Q9VML0)

Metabolites
Coenzyme A; DG(18:2(9Z,12Z)/18:4(6Z,9Z,12Z,15Z)/0:0); Dihydroxyacetone phosphate; Glycerol 3-phosphate; Hydrogen Ion; LPA(18:2(9Z,12Z)/0:0); Linoleoyl-CoA; NAD; NADH; PA(18:2(9Z,12Z)/18:4(6Z,9Z,12Z,15Z)); Phosphate; Stearidonoyl-CoA; TG(18:2(9Z,12Z)/18:4(6Z,9Z,12Z,15Z)/18:4(6Z,9Z,12Z,15Z)); Water

Summary
A triglyceride (TG, triacylglycerol, TAG, or triacylglyceride) is an ester derived from glycerol and three fatty acids. Triglycerides are the main constituents of body fat in humans and other animals, as well as vegetable fat (Wikipedia). De novo biosynthesis of triglycerides is also known as the phosphatidic acid pathway. All membrane-localized enzymes are coloured dark green in the image. First, dihydroxyacetone phosphate (or glycerone phosphate) from glycolysis is used by the cytoplasmic enzyme glycerol-3-phosphate dehydrogenase [NAD(+)] to synthesize sn-glycerol 3-phosphate. Second, the mitochondrial outer membrane enzyme glycerol-3-phosphate acyltransferase esterifies an acyl-group to the sn-1 position of sn-glycerol 3-phosphate to form 1-acyl-sn-glycerol 3-phosphate (lysophosphatidic acid or LPA). The next three steps are localized to the endoplasmic reticulum membrane. The enzyme 1-acyl-sn-glycerol-3-phosphate acyltransferase converts LPA into phosphatidic acid (1,2-diacyl-sn-glycerol 3-phosphate) by esterifying an acyl-group to the sn-2 position of the glycerol backbone. Next, phosphatidate phosphatase catalyzes the conversion of phosphatidic acid into diacylglycerol. Last, the enzyme diacylglycerol O-acyltransferase synthesizes triacylglycerol from diacylglycerol and a fatty acyl-CoA.

Pathway: De Novo Triacylglycerol Biosynthesis TG(18:2(9Z,12Z)/18:4(6Z,9Z,12Z,15Z)/18:4(6Z,9Z,12Z,15Z)) (SMP0096132, PW097155)